Metabolic pathways - Candidatus Nitrosopumilus koreensis (part 2 of 4)
KEGG pathway nkr01100
Organism: Candidatus Nitrosopumilus koreensis (Prokaryotes > Archaea > Nitrososphaerota > Nitrosopumilus)
The steps and any description are KEGG's general ones. This genome's genes are matched to them by orthology.

Reductive pentose phosphate cycle (Calvin cycle) (module M00165, partly present):
Step 7: D-Fructose 6-phosphate + D-Glyceraldehyde 3-phosphate <=> D-Erythrose 4-phosphate + D-Xylulose 5-phosphate (R01067, EC 2.2.1.1). Catalysed by transketolase: NKOR_01345, NKOR_01350.
Step 8: D-Erythrose 4-phosphate + Glycerone phosphate <=> Sedoheptulose 1,7-bisphosphate. Reaction R01829. No gene is listed for this step.
Step 9: From the product of step 7: D-Erythrose 4-phosphate + D-Fructose 6-phosphate <=> Sedoheptulose 7-phosphate + D-Glyceraldehyde 3-phosphate. Sedoheptulose 7-phosphate + D-Glyceraldehyde 3-phosphate <=> D-Erythrose 4-phosphate + D-Fructose 6-phosphate (R08575, EC 2.2.1.2). Catalysed by transaldolase: NKOR_01355.
Step 10: From the product of step 8: Sedoheptulose 1,7-bisphosphate <=> Sedoheptulose 7-phosphate. Reaction R01845. No gene is listed for this step.
Step 11: Sedoheptulose 7-phosphate + D-Glyceraldehyde 3-phosphate <=> D-Ribose 5-phosphate + D-Xylulose 5-phosphate (R01641, EC 2.2.1.1). Catalysed by transketolase: NKOR_01345, NKOR_01350.
Step 12: D-Ribose 5-phosphate <=> D-Ribulose 5-phosphate (R01056, EC 5.3.1.6). Catalysed by ribose 5-phosphate isomerase A: NKOR_00930.
Step 13: From the product of step 11: D-Xylulose 5-phosphate <=> D-Ribulose 5-phosphate. Reaction R01529. No gene is listed for this step.
Step 14: D-Ribulose 5-phosphate <=> D-Ribulose 1,5-bisphosphate. Reaction R01523. No gene is listed for this step.

Citrate cycle (TCA cycle, Krebs cycle) (module M00009, partly present):
Step 1: Acetyl-CoA + Oxaloacetate <=> Citrate. Reaction R00351 (NKOR_06540), as in step 1 of module M00010.
Step 2: Citrate <=> Isocitrate. Reaction R01325 (NKOR_08045), as in step 2 of module M00010. Then: Reaction R01900 (NKOR_08045), as in step 2 of module M00010. Alternatively: Reaction R01324 (NKOR_08045), as in step 2 of module M00010.
Step 3: Isocitrate <=> 2-Oxoglutarate. Reaction R00709 (NKOR_07655), as in step 3 of module M00010.
Step 4: 2-Oxoglutarate + Enzyme N6-(lipoyl)lysine => [Dihydrolipoyllysine-residue succinyltransferase] S-succinyldihydrolipoyllysine. Reaction R00621 then R03316 or R01700. No gene is listed for this step.
Step 5: [Dihydrolipoyllysine-residue succinyltransferase] S-succinyldihydrolipoyllysine => Succinyl-CoA + Enzyme N6-(dihydrolipoyl)lysine. Reaction R02570. No gene is listed for this step.
Step 6: Enzyme N6-(dihydrolipoyl)lysine <=> Enzyme N6-(lipoyl)lysine. Reaction R07618. No gene is listed for this step.
* Alternative to steps 4-5: 2-Oxoglutarate <=> Succinyl-CoA. 2 Reduced ferredoxin + Succinyl-CoA + CO2 + 2 H+ <=> 2 Oxidized ferredoxin + 2-Oxoglutarate + CoA (R01197, EC 1.2.7.11, 1.2.7.3). Catalysed by 2-oxoglutarate/2-oxoacid ferredoxin oxidoreductase subunit alpha: NKOR_02055; 2-oxoglutarate/2-oxoacid ferredoxin oxidoreductase subunit beta: NKOR_02060.
Step 7: Succinyl-CoA <=> Succinate. ATP + Succinate + CoA <=> ADP + Orthophosphate + Succinyl-CoA (R00405, EC 6.2.1.5). Catalysed by succinyl-CoA synthetase alpha subunit: NKOR_06685; succinyl-CoA synthetase beta subunit: NKOR_06680.
Step 8: Succinate <=> Fumarate. Quinone + Succinate <=> Hydroquinone + Fumarate (R02164, EC 1.3.5.1). Catalysed by succinate dehydrogenase flavoprotein subunit: NKOR_01135; succinate dehydrogenase iron-sulfur subunit: NKOR_01150; succinate dehydrogenase cytochrome b subunit: NKOR_01140; succinate dehydrogenase membrane anchor subunit: NKOR_01145.
Step 9: Fumarate <=> (S)-Malate. Reaction R01082. No gene is listed for this step.
Step 10: (S)-Malate <=> Oxaloacetate. (S)-Malate + NAD+ <=> Oxaloacetate + NADH + H+ (R00342, EC 1.1.1.37). Catalysed by malate dehydrogenase: NKOR_01540, NKOR_03485.

Histidine biosynthesis, PRPP => histidine (module M00026, partly present):
Step 1: 5-Phospho-alpha-D-ribose 1-diphosphate <=> 1-(5-Phospho-D-ribosyl)-ATP. 1-(5-Phospho-D-ribosyl)-ATP + Diphosphate <=> ATP + 5-Phospho-alpha-D-ribose 1-diphosphate (R01071, EC 2.4.2.17). Catalysed by ATP phosphoribosyltransferase: NKOR_08475.
Step 2: 1-(5-Phospho-D-ribosyl)-ATP <=> Phosphoribosyl-AMP. Reaction R04035. No gene is listed for this step.
Step 3: Phosphoribosyl-AMP <=> 5-(5-Phospho-D-ribosylaminoformimino)-1-(5-phosphoribosyl)-imidazole-4-carboxamide. Phosphoribosyl-AMP + H2O <=> 5-(5-Phospho-D-ribosylaminoformimino)-1-(5-phosphoribosyl)-imidazole-4-carboxamide (R04037, EC 3.5.4.19). Catalysed by phosphoribosyl-AMP cyclohydrolase: NKOR_08435.
Step 4: 5-(5-Phospho-D-ribosylaminoformimino)-1-(5-phosphoribosyl)-imidazole-4-carboxamide <=> N-(5'-Phospho-D-1'-ribulosylformimino)-5-amino-1-(5''-phospho-D-ribosyl)-4-imidazolecarboxamide (R04640, EC 5.3.1.16). Catalysed by phosphoribosylformimino-5-aminoimidazole carboxamide ribotide isomerase: NKOR_08445.
Step 5: N-(5'-Phospho-D-1'-ribulosylformimino)-5-amino-1-(5''-phospho-D-ribosyl)-4-imidazolecarboxamide <=> D-erythro-1-(Imidazol-4-yl)glycerol 3-phosphate. N-(5'-Phospho-D-1'-ribulosylformimino)-5-amino-1-(5''-phospho-D-ribosyl)-4-imidazolecarboxamide + L-Glutamine <=> D-erythro-1-(Imidazol-4-yl)glycerol 3-phosphate + 1-(5'-Phosphoribosyl)-5-amino-4-imidazolecarboxamide + L-Glutamate (R04558, EC 4.3.2.10). Catalysed by imidazole glycerol-phosphate synthase subunit HisF: NKOR_08440; imidazole glycerol-phosphate synthase subunit HisH: NKOR_08450.
Step 6: D-erythro-1-(Imidazol-4-yl)glycerol 3-phosphate <=> 3-(Imidazol-4-yl)-2-oxopropyl phosphate. D-erythro-1-(Imidazol-4-yl)glycerol 3-phosphate <=> 3-(Imidazol-4-yl)-2-oxopropyl phosphate + H2O (R03457, EC 4.2.1.19). Catalysed by imidazoleglycerol-phosphate dehydratase: NKOR_08455.
Step 7: 3-(Imidazol-4-yl)-2-oxopropyl phosphate <=> L-Histidinol phosphate. L-Histidinol phosphate + 2-Oxoglutarate <=> 3-(Imidazol-4-yl)-2-oxopropyl phosphate + L-Glutamate (R03243, EC 2.6.1.9). Catalysed by histidinol-phosphate aminotransferase: NKOR_08465.
Step 8: L-Histidinol phosphate <=> L-Histidinol. Reaction R03013. No gene is listed for this step.
Step 9: L-Histidinol <=> L-Histidinal. L-Histidinol + NAD+ <=> L-Histidinal + NADH + H+ (R03012, EC 1.1.1.23). Catalysed by histidinol dehydrogenase: NKOR_08470.
Step 10: L-Histidinal <=> L-Histidine. L-Histidinal + H2O + NAD+ <=> L-Histidine + NADH + H+ (R01163, EC 1.1.1.23). Catalysed by histidinol dehydrogenase: NKOR_08470.

Deoxyribonucleotide biosynthesis, ADP/GDP/CDP/UDP => dATP/dGTP/dCTP/dUTP (module M00053, partly present):
Step 1: ADP <=> dADP. dADP + Thioredoxin disulfide + H2O <=> Thioredoxin + ADP (R02017, EC 1.17.4.1). Catalysed by ribonucleoside-diphosphate reductase alpha chain: NKOR_08855.
Step 2: dADP <=> dATP. ATP + dADP <=> ADP + dATP (R01137, EC 2.7.4.6). Catalysed by nucleoside-diphosphate kinase: NKOR_00980.
Step 3: New starting compound: GDP <=> dGDP. dGDP + Thioredoxin disulfide + H2O <=> GDP + Thioredoxin (R02019, EC 1.17.4.1). Catalysed by ribonucleoside-diphosphate reductase alpha chain: NKOR_08855.
Step 4: dGDP <=> dGTP. ATP + dGDP <=> ADP + dGTP (R01857, EC 2.7.4.6). Catalysed by nucleoside-diphosphate kinase: NKOR_00980.
Step 5: New starting compound: CDP <=> dCDP. dCDP + Thioredoxin disulfide + H2O <=> Thioredoxin + CDP (R02024, EC 1.17.4.1). Catalysed by ribonucleoside-diphosphate reductase alpha chain: NKOR_08855.
Step 6: dCDP <=> dCTP. ATP + dCDP <=> ADP + dCTP (R02326, EC 2.7.4.6). Catalysed by nucleoside-diphosphate kinase: NKOR_00980.
Step 7: New starting compound: UDP <=> dUDP. dUDP + Thioredoxin disulfide + H2O <=> Thioredoxin + UDP (R02018, EC 1.17.4.1). Catalysed by ribonucleoside-diphosphate reductase alpha chain: NKOR_08855.
Step 8: dUDP <=> dUTP. ATP + dUDP <=> ADP + dUTP (R02331, EC 2.7.4.6). Catalysed by nucleoside-diphosphate kinase: NKOR_00980.

Reductive citrate cycle (Arnon-Buchanan cycle) (module M00173, partly present):
Step 1: Acetyl-CoA <=> Pyruvate. 2 Reduced ferredoxin + Acetyl-CoA + CO2 + 2 H+ <=> 2 Oxidized ferredoxin + Pyruvate + CoA (R01196, EC 1.2.7.11). Catalysed by 2-oxoglutarate/2-oxoacid ferredoxin oxidoreductase subunit alpha: NKOR_02055; 2-oxoglutarate/2-oxoacid ferredoxin oxidoreductase subunit beta: NKOR_02060.
Step 2: Pyruvate <=> Phosphoenolpyruvate. ATP + Pyruvate + Orthophosphate <=> AMP + Phosphoenolpyruvate + Diphosphate (R00206, EC 2.7.9.1). Catalysed by pyruvate, orthophosphate dikinase: NKOR_05390.
Step 3: Phosphoenolpyruvate <=> Oxaloacetate. Reaction R00345. No gene is listed for this step.
Step 4: Oxaloacetate <=> (S)-Malate. Reaction R00342 (NKOR_01540, NKOR_03485), as in step 10 of module M00009.
Step 5: (S)-Malate <=> Fumarate. Reaction R01082. No gene is listed for this step.
Step 6: Fumarate <=> Succinate. Reaction R02164 (NKOR_01135, NKOR_01150, NKOR_01140, NKOR_01145), as in step 8 of module M00009.
Step 7: Succinate <=> Succinyl-CoA. Reaction R00405 (NKOR_06685, NKOR_06680), as in step 7 of module M00009.
Step 8: Succinyl-CoA <=> 2-Oxoglutarate. Reaction R01197 (NKOR_02055, NKOR_02060), as in the alternative to steps 4-5 of module M00009.
Step 9: 2-Oxoglutarate <=> Isocitrate. Reaction R00267. No gene is listed for this step.
Step 10: Isocitrate <=> cis-Aconitate. Reaction R01900 (NKOR_08045), as in step 2 of module M00010.
Step 11: cis-Aconitate <=> Citrate. Reaction R01325 (NKOR_08045), as in step 2 of module M00010.
Step 12: Citrate <=> (3S)-Citryl-CoA. Reaction R01322. No gene is listed for this step.
Step 13: (3S)-Citryl-CoA <=> Oxaloacetate + Acetyl-CoA. Reaction R00354. No gene is listed for this step.

Siroheme biosynthesis, glutamyl-tRNA => siroheme (module M00846, partly present):
Step 1: L-Glutamyl-tRNA(Glu) <=> (S)-4-Amino-5-oxopentanoate. L-Glutamyl-tRNA(Glu) + NADPH + H+ <=> (S)-4-Amino-5-oxopentanoate + tRNA(Glu) + NADP+ (R04109, EC 1.2.1.70). Catalysed by glutamyl-tRNA reductase: NKOR_01170, NKOR_02620.
Step 2: (S)-4-Amino-5-oxopentanoate <=> 5-Aminolevulinate. 5-Aminolevulinate <=> (S)-4-Amino-5-oxopentanoate (R02272, EC 5.4.3.8). Catalysed by glutamate-1-semialdehyde 2,1-aminomutase: NKOR_02520, NKOR_05670.
Step 3: 5-Aminolevulinate <=> Porphobilinogen. 2 5-Aminolevulinate <=> Porphobilinogen + 2 H2O (R00036, EC 4.2.1.24). Catalysed by porphobilinogen synthase: NKOR_02615.
Step 4: Porphobilinogen <=> Hydroxymethylbilane. 4 Porphobilinogen + H2O <=> Hydroxymethylbilane + 4 Ammonia (R00084, EC 2.5.1.61). Catalysed by hydroxymethylbilane synthase: NKOR_02525.
Step 5: Hydroxymethylbilane <=> Uroporphyrinogen III. Hydroxymethylbilane <=> Uroporphyrinogen III + H2O (R03165, EC 4.2.1.75). Catalysed by uroporphyrinogen-III synthase: NKOR_02535.
Step 6: Uroporphyrinogen III <=> Precorrin 2. Reaction R03194 (NKOR_02530), as in step 1 of module M00924.
Step 7: Precorrin 2 <=> Sirohydrochlorin. Reaction R03947 (NKOR_02625), as in step 2 of module M00924.
Step 8: Sirohydrochlorin <=> Siroheme. Reaction R02864. No gene is listed for this step.

PreQ1 biosynthesis, GTP => 7-Aminomethyl-7-deazaguanine (module M00988, partly present):
Step 1: GTP <=> Formamidopyrimidine nucleoside triphosphate. GTP + H2O <=> Formamidopyrimidine nucleoside triphosphate (R00428, EC 3.5.4.16). Catalysed by GTP cyclohydrolase IA: NKOR_09775.
Step 2: Formamidopyrimidine nucleoside triphosphate <=> 2,5-Diaminopyrimidine nucleoside triphosphate. Formamidopyrimidine nucleoside triphosphate + H2O <=> 2,5-Diaminopyrimidine nucleoside triphosphate + Formate (R05046, EC 3.5.4.16). Catalysed by GTP cyclohydrolase IA: NKOR_09775.
Step 3: 2,5-Diaminopyrimidine nucleoside triphosphate <=> 2,5-Diamino-6-(5'-triphosphoryl-3',4'-trihydroxy-2'-oxopentyl)-amino-4-oxopyrimidine (R05048, EC 3.5.4.16). Catalysed by GTP cyclohydrolase IA: NKOR_09775.
Step 4: 2,5-Diamino-6-(5'-triphosphoryl-3',4'-trihydroxy-2'-oxopentyl)-amino-4-oxopyrimidine <=> 7,8-Dihydroneopterin 3'-triphosphate. 7,8-Dihydroneopterin 3'-triphosphate + H2O <=> 2,5-Diamino-6-(5'-triphosphoryl-3',4'-trihydroxy-2'-oxopentyl)-amino-4-oxopyrimidine (R04639, EC 3.5.4.16). Catalysed by GTP cyclohydrolase IA: NKOR_09775.
Step 5: 7,8-Dihydroneopterin 3'-triphosphate <=> 6-Carboxy-5,6,7,8-tetrahydropterin. 7,8-Dihydroneopterin 3'-triphosphate + H2O <=> 6-Carboxy-5,6,7,8-tetrahydropterin + Acetaldehyde + Triphosphate (R09959, EC 4.1.2.50). Catalysed by 6-pyruvoyltetrahydropterin/6-carboxytetrahydropterin synthase: NKOR_07980.
Step 6: 6-Carboxy-5,6,7,8-tetrahydropterin <=> 7-Carboxy-7-carbaguanine. 6-Carboxy-5,6,7,8-tetrahydropterin <=> 7-Carboxy-7-carbaguanine + Ammonia (R10002, EC 4.3.99.3). Catalysed by 7-carboxy-7-deazaguanine synthase: NKOR_09770.
Step 7: 7-Carboxy-7-carbaguanine <=> 7-Cyano-7-carbaguanine. 2 ATP + Ammonia + 7-Carboxy-7-carbaguanine <=> 2 AMP + 2 Diphosphate + 7-Cyano-7-carbaguanine (R09978, EC 6.3.4.20). Catalysed by 7-cyano-7-deazaguanine synthase: NKOR_09785.
Step 8: 7-Cyano-7-carbaguanine <=> 7-Aminomethyl-7-carbaguanine. Reaction R07605. No gene is listed for this step.

Coenzyme A biosynthesis, archaea, 2-oxoisovalerate => 4-phosphopantoate => CoA (module M00914, partly present):
Step 1: 3-Methyl-2-oxobutanoic acid <=> 2-Dehydropantoate. 5,10-Methylenetetrahydrofolate + 3-Methyl-2-oxobutanoic acid + H2O <=> Tetrahydrofolate + 2-Dehydropantoate (R01226, EC 2.1.2.11). Catalysed by 3-methyl-2-oxobutanoate hydroxymethyltransferase: NKOR_09135.
Step 2: 2-Dehydropantoate <=> (R)-Pantoate. Reaction R02472. No gene is listed for this step.
Step 3: (R)-Pantoate <=> (R)-4-Phosphopantoate. ATP + (R)-Pantoate <=> ADP + (R)-4-Phosphopantoate (R09378, EC 2.7.1.169). Catalysed by pantoate kinase: NKOR_09125.
Step 4: (R)-4-Phosphopantoate <=> D-4'-Phosphopantothenate. ATP + (R)-4-Phosphopantoate + beta-Alanine <=> AMP + Diphosphate + D-4'-Phosphopantothenate (R09379, EC 6.3.2.36). Catalysed by 4-phosphopantoate---beta-alanine ligase: NKOR_09130.
Step 5: D-4'-Phosphopantothenate <=> (R)-4'-Phosphopantothenoyl-L-cysteine. CTP + D-4'-Phosphopantothenate + L-Cysteine <=> CMP + Diphosphate + (R)-4'-Phosphopantothenoyl-L-cysteine (R04231, EC 6.3.2.5). Catalysed by phosphopantothenoylcysteine decarboxylase / phosphopantothenate---cysteine ligase: NKOR_09140.
Step 6: (R)-4'-Phosphopantothenoyl-L-cysteine <=> Pantetheine 4'-phosphate. (R)-4'-Phosphopantothenoyl-L-cysteine <=> Pantetheine 4'-phosphate + CO2 (R03269, EC 4.1.1.36). Catalysed by phosphopantothenoylcysteine decarboxylase / phosphopantothenate---cysteine ligase: NKOR_09140.
Step 7: Pantetheine 4'-phosphate <=> Dephospho-CoA. Reaction R03035. No gene is listed for this step.
Step 8: Dephospho-CoA <=> CoA. GTP + Dephospho-CoA <=> GDP + CoA (R12608, EC 2.7.1.237). Catalysed by GTP-dependent dephospho-CoA kinase: NKOR_06995.

Cobalamin biosynthesis, aerobic, uroporphyrinogen III => precorrin 2 => cobyrinate a,c-diamide (module M00925, partly present):
Step 1: Uroporphyrinogen III <=> Precorrin 2. Reaction R03194 (NKOR_02530), as in step 1 of module M00924.
Step 2: Precorrin 2 <=> Precorrin 3A. S-Adenosyl-L-methionine + Precorrin 2 <=> S-Adenosyl-L-homocysteine + Precorrin 3A + H+ (R03948, EC 2.1.1.130). Catalysed by precorrin-2/cobalt-factor-2 C20-methyltransferase: NKOR_00020.
Step 3: Precorrin 3A <=> Precorrin 3B. Reaction R05217. No gene is listed for this step.
Step 4: Precorrin 3B <=> Precorrin 4. S-Adenosyl-L-methionine + Precorrin 3B <=> S-Adenosyl-L-homocysteine + Precorrin 4 (R05180, EC 2.1.1.131). Catalysed by precorrin-3B C17-methyltransferase / cobalt-factor III methyltransferase: NKOR_09310.
Step 5: Precorrin 4 <=> Precorrin 5. S-Adenosyl-L-methionine + Precorrin 4 <=> S-Adenosyl-L-homocysteine + Precorrin 5 (R05181, EC 2.1.1.133). Catalysed by precorrin-4/cobalt-precorrin-4 C11-methyltransferase: NKOR_00015.
Step 6: Precorrin 5 <=> Precorrin 6X. Reaction R05219. No gene is listed for this step.
Step 7: Precorrin 6X <=> Precorrin 6Y. Reaction R05150. No gene is listed for this step.
Step 8: Precorrin 6Y <=> Precorrin 8X. Reaction R05149. No gene is listed for this step.
Step 9: Precorrin 8X <=> Hydrogenobyrinate (R05177, EC 5.4.99.61). Catalysed by precorrin-8X/cobalt-precorrin-8 methylmutase: NKOR_00145.
Step 10: Hydrogenobyrinate <=> Hydrogenobyrinate a,c diamide. Hydrogenobyrinate + 2 L-Glutamine + 2 ATP + 2 H2O <=> Hydrogenobyrinate a,c diamide + 2 Orthophosphate + 2 L-Glutamate + 2 ADP (R05224, EC 6.3.5.9). Catalysed by cobyrinic acid a,c-diamide synthase: NKOR_00140.
Step 11: Hydrogenobyrinate a,c diamide <=> Cob(II)yrinate a,c diamide. Reaction R05227. No gene is listed for this step.

Shikimate pathway, phosphoenolpyruvate + erythrose-4P => chorismate (module M00022, partly present):
Step 1: Phosphoenolpyruvate + D-Erythrose 4-phosphate <=> 2-Dehydro-3-deoxy-D-arabino-heptonate 7-phosphate. Reaction R01826. No gene is listed for this step.
Step 2: 2-Dehydro-3-deoxy-D-arabino-heptonate 7-phosphate <=> 3-Dehydroquinate. Reaction R03083. No gene is listed for this step.
Step 3: 3-Dehydroquinate <=> 3-Dehydroshikimate. 3-Dehydroquinate <=> 3-Dehydroshikimate + H2O (R03084, EC 4.2.1.10). Catalysed by 3-dehydroquinate dehydratase I: NKOR_02855.
Step 4: 3-Dehydroshikimate <=> Shikimate. Shikimate + NADP+ <=> 3-Dehydroshikimate + NADPH + H+ (R02413, EC 1.1.1.25). Catalysed by shikimate dehydrogenase: NKOR_02850.
Step 5: Shikimate <=> Shikimate 3-phosphate. ATP + Shikimate <=> ADP + Shikimate 3-phosphate (R02412, EC 2.7.1.71). Catalysed by shikimate kinase: NKOR_02845.
Step 6: Shikimate 3-phosphate <=> 5-O-(1-Carboxyvinyl)-3-phosphoshikimate. Phosphoenolpyruvate + Shikimate 3-phosphate <=> Orthophosphate + 5-O-(1-Carboxyvinyl)-3-phosphoshikimate (R03460, EC 2.5.1.19). Catalysed by 3-phosphoshikimate 1-carboxyvinyltransferase: NKOR_02840.
Step 7: 5-O-(1-Carboxyvinyl)-3-phosphoshikimate <=> Chorismate. 5-O-(1-Carboxyvinyl)-3-phosphoshikimate <=> Chorismate + Orthophosphate (R01714, EC 4.2.3.5). Catalysed by chorismate synthase: NKOR_02835.

Tryptophan biosynthesis, chorismate => tryptophan (module M00023, partly present):
Step 1: Chorismate <=> Anthranilate. Chorismate + Ammonia <=> Anthranilate + Pyruvate + H2O (R00985, EC 4.1.3.27). Catalysed by anthranilate synthase component I: NKOR_05130; anthranilate synthase component II: NKOR_05135. Alternatively: Chorismate + L-Glutamine <=> Anthranilate + Pyruvate + L-Glutamate (R00986, EC 4.1.3.27). Catalysed by anthranilate synthase component I: NKOR_05130; anthranilate synthase component II: NKOR_05135.
Step 2: Anthranilate <=> N-(5-Phospho-D-ribosyl)anthranilate. N-(5-Phospho-D-ribosyl)anthranilate + Diphosphate <=> Anthranilate + 5-Phospho-alpha-D-ribose 1-diphosphate (R01073, EC 2.4.2.18). Catalysed by anthranilate phosphoribosyltransferase: NKOR_05140.
Step 3: N-(5-Phospho-D-ribosyl)anthranilate <=> 1-(2-Carboxyphenylamino)-1-deoxy-D-ribulose 5-phosphate. Reaction R03509. No gene is listed for this step.
Step 4: 1-(2-Carboxyphenylamino)-1-deoxy-D-ribulose 5-phosphate <=> Indoleglycerol phosphate. 1-(2-Carboxyphenylamino)-1-deoxy-D-ribulose 5-phosphate <=> Indoleglycerol phosphate + CO2 + H2O (R03508, EC 4.1.1.48). Catalysed by indole-3-glycerol phosphate synthase: NKOR_05145.
Step 5: Indoleglycerol phosphate <=> L-Tryptophan. L-Serine + Indoleglycerol phosphate <=> L-Tryptophan + D-Glyceraldehyde 3-phosphate + H2O (R02722, EC 4.2.1.20). Catalysed by tryptophan synthase alpha chain: NKOR_05155; tryptophan synthase beta chain: NKOR_05150.

De novo pyrimidine biosynthesis, glutamine (+ PRPP) => UMP (module M00051, partly present):
Step 1: L-Glutamine <=> Carbamoyl phosphate. 2 ATP + L-Glutamine + HCO3- + H2O <=> 2 ADP + Orthophosphate + L-Glutamate + Carbamoyl phosphate (R00575, EC 6.3.5.5). Catalysed by carbamoyl-phosphate synthase large subunit: NKOR_06485; carbamoyl-phosphate synthase small subunit: NKOR_06490.
Step 2: Carbamoyl phosphate <=> N-Carbamoyl-L-aspartate. Carbamoyl phosphate + L-Aspartate <=> Orthophosphate + N-Carbamoyl-L-aspartate (R01397, EC 2.1.3.2). Catalysed by aspartate carbamoyltransferase catalytic subunit: NKOR_08970; aspartate carbamoyltransferase regulatory subunit: NKOR_08975.
Step 3: N-Carbamoyl-L-aspartate <=> (S)-Dihydroorotate. Reaction R01993. No gene is listed for this step.
Step 4: (S)-Dihydroorotate <=> Orotate. (S)-Dihydroorotate + NAD+ <=> Orotate + H+ + NADH (R01869, EC 1.3.1.14). Catalysed by dihydroorotate dehydrogenase electron transfer subunit: NKOR_07695; dihydroorotate dehydrogenase (NAD+) catalytic subunit: NKOR_07700.
Step 5: Orotate + 5-Phospho-alpha-D-ribose 1-diphosphate <=> Orotidine 5'-phosphate. Orotidine 5'-phosphate + Diphosphate <=> Orotate + 5-Phospho-alpha-D-ribose 1-diphosphate (R01870, EC 2.4.2.10). Catalysed by orotate phosphoribosyltransferase: NKOR_01290.
Step 6: Orotidine 5'-phosphate <=> UMP. Orotidine 5'-phosphate <=> UMP + CO2 (R00965, EC 4.1.1.23). Catalysed by orotidine-5'-phosphate decarboxylase: NKOR_07815.

NAD biosynthesis, aspartate => quinolinate => NAD (module M00115, partly present):
Step 1: L-Aspartate <=> Iminoaspartate. L-Aspartate + NAD+ <=> Iminoaspartate + NADH + H+ (R07410, EC 1.4.1.21). Catalysed by aspartate dehydrogenase: NKOR_07040. Alternatively: L-Aspartate + NADP+ <=> Iminoaspartate + NADPH + H+ (R07407, EC 1.4.1.21). Catalysed by aspartate dehydrogenase: NKOR_07040.
Step 2: Iminoaspartate <=> Quinolinate. Reaction R04292. No gene is listed for this step.
Step 3: Quinolinate <=> Nicotinate D-ribonucleotide. Nicotinate D-ribonucleotide + Diphosphate + CO2 <=> Quinolinate + 5-Phospho-alpha-D-ribose 1-diphosphate (R03348, EC 2.4.2.19). Catalysed by nicotinate-nucleotide pyrophosphorylase (carboxylating): NKOR_07015.
Step 4: Nicotinate D-ribonucleotide <=> Deamino-NAD+. ATP + Nicotinate D-ribonucleotide <=> Diphosphate + Deamino-NAD+ (R03005, EC 2.7.7.1). Catalysed by nicotinamide-nucleotide adenylyltransferase: NKOR_05435, NKOR_09205.
Step 5: Deamino-NAD+ <=> NAD+. ATP + Deamino-NAD+ + Ammonia <=> AMP + Diphosphate + NAD+ (R00189, EC 6.3.1.5). Catalysed by NAD+ synthase: NKOR_05470.

Riboflavin biosynthesis, fungi, GTP => riboflavin/FMN/FAD (module M00911, partly present):
Step 1: GTP <=> 2,5-Diamino-6-(5-phospho-D-ribosylamino)pyrimidin-4(3H)-one. Reaction R00425. No gene is listed for this step.
Step 2: 2,5-Diamino-6-(5-phospho-D-ribosylamino)pyrimidin-4(3H)-one => 2,5-Diamino-6-(5-phospho-D-ribitylamino)pyrimidin-4(3H)-one. 2,5-Diamino-6-(5-phospho-D-ribosylamino)pyrimidin-4(3H)-one + NADH + H+ <=> 2,5-Diamino-6-(5-phospho-D-ribitylamino)pyrimidin-4(3H)-one + NAD+ (R09375, EC 1.1.1.302). Catalysed by 2,5-diamino-6-(ribosylamino)-4(3H)-pyrimidinone 5'-phosphate reductase: NKOR_08775. Alternatively: 2,5-Diamino-6-(5-phospho-D-ribosylamino)pyrimidin-4(3H)-one + NADPH + H+ <=> 2,5-Diamino-6-(5-phospho-D-ribitylamino)pyrimidin-4(3H)-one + NADP+ (R09376, EC 1.1.1.302). Catalysed by 2,5-diamino-6-(ribosylamino)-4(3H)-pyrimidinone 5'-phosphate reductase: NKOR_08775.
Step 3: 2,5-Diamino-6-(5-phospho-D-ribitylamino)pyrimidin-4(3H)-one <=> 5-Amino-6-(5'-phospho-D-ribitylamino)uracil. Reaction R09377. No gene is listed for this step.
Step 4: 5-Amino-6-(5'-phospho-D-ribitylamino)uracil <=> 5-Amino-6-(1-D-ribitylamino)uracil. Reaction R07280. No gene is listed for this step.
Step 5: New starting compound: D-Ribulose 5-phosphate <=> L-3,4-Dihydroxybutan-2-one 4-phosphate. D-Ribulose 5-phosphate <=> L-3,4-Dihydroxybutan-2-one 4-phosphate + Formate (R07281, EC 4.1.99.12). Catalysed by 3,4-dihydroxy 2-butanone 4-phosphate synthase: NKOR_08795.
Step 6: 5-Amino-6-(1-D-ribitylamino)uracil + L-3,4-Dihydroxybutan-2-one 4-phosphate <=> 6,7-Dimethyl-8-(D-ribityl)lumazine. 5-Amino-6-(1-D-ribitylamino)uracil + L-3,4-Dihydroxybutan-2-one 4-phosphate <=> 6,7-Dimethyl-8-(D-ribityl)lumazine + 2 H2O + Orthophosphate (R04457, EC 2.5.1.78). Catalysed by 6,7-dimethyl-8-ribityllumazine synthase: NKOR_08790.
Step 7: 6,7-Dimethyl-8-(D-ribityl)lumazine <=> Riboflavin. 2 6,7-Dimethyl-8-(D-ribityl)lumazine <=> Riboflavin + 5-Amino-6-(1-D-ribitylamino)uracil (R00066, EC 2.5.1.9). Catalysed by riboflavin synthase: NKOR_08800.
Step 8: Riboflavin <=> FMN. Reaction R00549. No gene is listed for this step.
Step 9: FMN <=> FAD. ATP + FMN <=> Diphosphate + FAD (R00161, EC 2.7.7.2). Catalysed by FAD synthetase: NKOR_07330.

Guanine ribonucleotide biosynthesis, IMP => GDP,GTP (module M00050, partly present):
Step 1: IMP <=> Xanthosine 5'-phosphate. IMP + NAD+ + H2O <=> Xanthosine 5'-phosphate + NADH + H+ (R01130, EC 1.1.1.205). Catalysed by IMP dehydrogenase: NKOR_08535.
Step 2: Xanthosine 5'-phosphate <=> GMP. ATP + Xanthosine 5'-phosphate + Ammonia <=> AMP + Diphosphate + GMP (R01230, EC 6.3.5.2). Catalysed by GMP synthase (glutamine-hydrolysing): NKOR_00085, guaA (NKOR_08555). Alternatively: ATP + Xanthosine 5'-phosphate + L-Glutamine + H2O <=> AMP + Diphosphate + GMP + L-Glutamate (R01231, EC 6.3.5.2). Catalysed by GMP synthase (glutamine-hydrolysing): NKOR_00085, guaA.
Step 3: GMP <=> GDP. Reaction R00332. No gene is listed for this step.
Step 4: GDP <=> GTP. ATP + GDP <=> ADP + GTP (R00330, EC 2.7.4.6). Catalysed by nucleoside-diphosphate kinase: NKOR_00980.

Ornithine biosynthesis, mediated by LysW, glutamate => ornithine (module M00763, partly present):
Step 1: L-Glutamate <=> LysW-L-glutamate. Reaction R10929. No gene is listed for this step.
Step 2: LysW-L-glutamate <=> LysW-L-glutamyl 5-phosphate. LysW-L-glutamate + ATP <=> LysW-L-glutamyl 5-phosphate + ADP (R10930, EC 2.7.2.19). Catalysed by [amino group carrier protein]-L-2-aminoadipate/L-glutamate 6-kinase: NKOR_07280.
Step 3: LysW-L-glutamyl 5-phosphate <=> LysW-L-glutamate 5-semialdehyde. LysW-L-glutamyl 5-phosphate + NADPH + H+ <=> LysW-L-glutamate 5-semialdehyde + NADP+ + Orthophosphate (R10931, EC 1.2.1.106). Catalysed by [amino group carrier protein]-6-phospho-L-2-aminoadipate/5-phospho-L-glutamate reductase: argC.
Step 4: LysW-L-glutamate 5-semialdehyde <=> LysW-L-ornithine. LysW-L-glutamate 5-semialdehyde + L-Glutamate <=> LysW-L-ornithine + 2-Oxoglutarate (R10932, EC 2.6.1.-). Catalysed by [amino-group carrier protein]-gamma-(L-lysyl/L-ornithyl)-L-glutamate aminotransferase: NKOR_07285.
Step 5: LysW-L-ornithine <=> L-Ornithine. LysW-L-ornithine + H2O <=> L-Ornithine + alpha-Aminoadipate carrier protein LysW (R10933, EC 3.5.1.132). Catalysed by [amino group carrier protein]-lysine/ornithine hydrolase: NKOR_07315.

C1-unit interconversion, prokaryotes (module M00140, partly present):
Step 1: Tetrahydrofolate <=> 5,10-Methylenetetrahydrofolate. 5,10-Methylenetetrahydrofolate + Glycine + H2O <=> Tetrahydrofolate + L-Serine (R00945, EC 2.1.2.1). Catalysed by glycine hydroxymethyltransferase: glyA (NKOR_09535).
Step 2: 5,10-Methylenetetrahydrofolate <=> 5,10-Methenyltetrahydrofolate. 5,10-Methylenetetrahydrofolate + NADP+ <=> 5,10-Methenyltetrahydrofolate + NADPH (R01220, EC 1.5.1.5). Catalysed by methylenetetrahydrofolate dehydrogenase (NADP+) / methenyltetrahydrofolate cyclohydrolase: NKOR_06650.
Step 3: 5,10-Methenyltetrahydrofolate <=> 10-Formyltetrahydrofolate. 5,10-Methenyltetrahydrofolate + H2O <=> 10-Formyltetrahydrofolate + H+ (R01655, EC 3.5.4.9). Catalysed by methylenetetrahydrofolate dehydrogenase (NADP+) / methenyltetrahydrofolate cyclohydrolase: NKOR_06650.
Step 4: 10-Formyltetrahydrofolate <=> Tetrahydrofolate. Reaction R00943. No gene is listed for this step.

Biotin biosynthesis, pimeloyl-ACP/CoA => biotin (module M00123, partly present):
Step 1: Pimeloyl-[acyl-carrier protein] <=> 8-Amino-7-oxononanoate. Reaction R10124. No gene is listed for this step.
Step 2: New starting compound: Pimeloyl-CoA <=> 8-Amino-7-oxononanoate. Reaction R03210. No gene is listed for this step.
Step 3: 8-Amino-7-oxononanoate <=> 7,8-Diaminononanoate. S-Adenosyl-L-methionine + 8-Amino-7-oxononanoate <=> S-Adenosyl-4-methylthio-2-oxobutanoate + 7,8-Diaminononanoate (R03231, EC 2.6.1.62). Catalysed by adenosylmethionine---8-amino-7-oxononanoate aminotransferase: NKOR_04520.
